One subsystem of AGORA2 Enterococcus faecium E1573, a genome-scale metabolic model of Enterococcus faecium E1573, version 2.01: 5 reactions and 5 genes.

1. Malate Dehydrogenase, EC 1.1.1.299, 1.1.1.37
   L-malate + Nicotinamide adenine dinucleotide ⇌ proton + Nicotinamide adenine dinucleotide - reduced + Oxaloacetate  (cytosol)
   Genes: 1138896.3.1073_38.peg or 1138896.3.2049_38.peg

2. phosphoenolpyruvate carboxykinase, EC 4.1.1.49
   ATP + Oxaloacetate ⇌ ADP + Carbon dioxide + Phosphoenolpyruvate  (cytosol)
   Genes: OI5_RS19140

3. malic enzyme (NAD), EC 1.1.1.38
   L-malate + Nicotinamide adenine dinucleotide → Carbon dioxide + Nicotinamide adenine dinucleotide - reduced + Pyruvate  (cytosol)
   Genes: OI5_RS09400

4. fumarate reductase, EC 1.3.99.1
   Fumarate + Ubiquinol-8 → Ubiquinone-8 + Succinate  (cytosol)

5. succinate dehydrogenase, EC 1.3.5.2
   Flavin adenine dinucleotide oxidized + Succinate ⇌ Flavin adenine dinucleotide reduced + Fumarate  (cytosol)
   Genes: OI5_RS09550

Genes: 1138896.3.1073_38.peg, 1138896.3.2049_38.peg, OI5_RS09400, OI5_RS19140, OI5_RS09550

Subsystem: Citric acid cycle